Pseudomonas_SEED_model (Devlin-Moyer/macaw): Chloroalkane and chloroalkene degradation
Organism: Pseudomonas putida KT2440
3 reactions and 7 genes.
The model file names no subsystems; reactions are grouped by the subsystem or pathway that their identifiers have in BiGG, VMH, KEGG or MetaCyc, so a group may be only a fragment of its pathway.

1. trans-3-Chloro-2-propene-1-ol:NAD+ oxidoreductase (rxn14054_c0), EC 1.1.1.1
   NAD + trans-3-Chloro-2-propene-1-ol <=> NADH + H+ + 3-Chloroallyl aldehyde  (cytosol_0)
   Genes: PP_2650 or PP_3839 or PP_2682 or PP_4760 or PP_2426 or PP_2049

2. cis-3-Chloro-2-propene-1-ol:NAD+ oxidoreductase (rxn14089_c0), EC 1.1.1.1
   NAD + cis-3-Chloro-2-propene-1-ol <=> NADH + H+ + cis-3-Chloroallyl aldehyde  (cytosol_0)
   Genes: PP_2650 or PP_3839 or PP_2682 or PP_4760 or PP_2426 or PP_2049

3. dichloromethane chloride lyase adding H2O chloride hydrolysing formaldehyde forming (rxn00428_c0), EC 4.5.1.3
   H2O + Dichloromethane <=> Formaldehyde + 2 H+ + 2 Cl-  (cytosol_0)
   Genes: PP_5222